One subsystem of bg11-EX_photon_e:95.61-wt_30Context_Model (extrevaro/e-merlin), a genome-scale metabolic model of an organism or community that the file does not name: 17 reactions and 13 genes.
The model file names no subsystems; reactions are grouped by the subsystem or pathway that their identifiers have in BiGG, VMH, KEGG or MetaCyc, so a group may be only a fragment of its pathway.

1. Acetolactate synthase, EC 2.2.1.6
   H+ + 2 Pyruvate -> CO2 + (S)-2-Acetolactate  (cytosol)
   Genes: SGL_RS09105 and SGL_RS09150 and SGL_RS13860

2. Ketol-acid reductoisomerase (2,3-dihydroxy-3-methylbutanoate), EC 1.1.1.383, 1.1.1.86
   H+ + Nicotinamide adenine dinucleotide phosphate - reduced + (S)-2-Acetolactate -> Nicotinamide adenine dinucleotide phosphate + (R)-2,3-Dihydroxy-3-methylbutanoate  (cytosol)
   Genes: SGL_RS17215

3. Dihydroxy-acid dehydratase (2,3-dihydroxy-3-methylbutanoate), EC 4.2.1.9
   (R)-2,3-Dihydroxy-3-methylbutanoate -> H2O + 3-Methyl-2-oxobutanoate  (cytosol)
   Genes: SGL_RS18015

4. 2-isopropylmalate synthase, EC 2.3.3.13
   H2O + Acetyl-CoA + 3-Methyl-2-oxobutanoate -> H+ + Coenzyme A + 3-Carboxy-3-hydroxy-4-methylpentanoate  (cytosol)
   Genes: SGL_RS11140 or SGL_RS12850

5. 2-isopropylmalate hydratase, EC 4.2.1.33
   H2O + 2-Isopropylmaleate <-> 3-Carboxy-3-hydroxy-4-methylpentanoate  (cytosol)
   Genes: SGL_RS10800 and SGL_RS17620

6. Valine transaminase, EC 2.6.1.42, 2.6.1.6
   2-Oxoglutarate + L-Valine <-> L-Glutamate + 3-Methyl-2-oxobutanoate  (cytosol)
   Genes: SGL_RS16510

7. Isoleucine transaminase, EC 2.6.1.42
   2-Oxoglutarate + L-Isoleucine <-> L-Glutamate + (S)-3-Methyl-2-oxopentanoate  (cytosol)
   Genes: SGL_RS16510

8. Leucine transaminase (irreversible), EC 2.6.1.42, 2.6.1.6, 2.6.1.67
   L-Glutamate + 4-Methyl-2-oxopentanoate -> 2-Oxoglutarate + L-Leucine  (cytosol)
   Genes: SGL_RS16510

9. Leucine transaminase, EC 2.6.1.42, 2.6.1.6, 2.6.1.67
   2-Oxoglutarate + L-Leucine <-> L-Glutamate + 4-Methyl-2-oxopentanoate  (cytosol)
   Genes: SGL_RS16510

10. 3-hydroxyisobutyrate dehydrogenase, EC 1.1.1.35
   Nicotinamide adenine dinucleotide + 3-Hydroxy-2-methylpropanoate -> H+ + Nicotinamide adenine dinucleotide - reduced + (S)-Methylmalonate semialdehyde  (cytosol)
   Genes: SGL_RS13640

11. 3-isopropylmalate dehydrogenase, EC 1.1.1.85
   Nicotinamide adenine dinucleotide + 3-Carboxy-2-hydroxy-4-methylpentanoate -> H+ + Nicotinamide adenine dinucleotide - reduced + 3-Carboxy-4-methyl-2-oxopentanoate  (cytosol)
   Genes: SGL_RS09375

12. 2-Oxo-4-methyl-3-carboxypentanoate decarboxylation, EC 1.1.1.85
   H+ + 3-Carboxy-4-methyl-2-oxopentanoate -> CO2 + 4-Methyl-2-oxopentanoate  (cytosol)

13. 3-isopropylmalate dehydratase, EC 4.2.1.33
   3-Carboxy-2-hydroxy-4-methylpentanoate <-> H2O + 2-Isopropylmaleate  (cytosol)
   Genes: SGL_RS10800 and SGL_RS17620

14. L-threonine deaminase, EC 4.3.1.19
   L-Threonine -> Ammonium + 2-Oxobutanoate  (cytosol)
   Genes: SGL_RS06140

15. 2-aceto-2-hydroxybutanoate synthase, EC 2.2.1.6
   H+ + Pyruvate + 2-Oxobutanoate -> CO2 + (S)-2-Aceto-2-hydroxybutanoate  (cytosol)
   Genes: SGL_RS09105 and SGL_RS09150 and SGL_RS13860

16. Ketol-acid reductoisomerase (2-Acetolactate), EC 1.1.1.86
   H+ + Nicotinamide adenine dinucleotide phosphate - reduced + (S)-2-Aceto-2-hydroxybutanoate -> Nicotinamide adenine dinucleotide phosphate + (R)-2,3-Dihydroxy-3-methylpentanoate  (cytosol)
   Genes: SGL_RS17215

17. Dihydroxy-acid dehydratase (2,3-dihydroxy-3-methylpentanoate), EC 4.2.1.9
   (R)-2,3-Dihydroxy-3-methylpentanoate -> H2O + (S)-3-Methyl-2-oxopentanoate  (cytosol)
   Genes: SGL_RS18015

Genes: SGL_RS09105, SGL_RS09150, SGL_RS13860, SGL_RS13640, SGL_RS16510, SGL_RS18015, SGL_RS09375, SGL_RS10800, SGL_RS17620, SGL_RS11140, SGL_RS12850, SGL_RS17215, SGL_RS06140

Subsystem: Valine, leucine, and isoleucine metabolism